One subsystem of Results_151006_Aerobic_0.25_iMM904_NADcorrected_1127_FTHFLm_g_m_n_c (tlawrence3/Tasmanian-Devil), a genome-scale metabolic model of Saccharomyces cerevisiae S288C: 4 reactions and 3 genes.
The model file names no subsystems; reactions are grouped by the subsystem or pathway that their identifiers have in BiGG, VMH, KEGG or MetaCyc, so a group may be only a fragment of its pathway.

reaction | equation | compartment | EC | gene rule | PMID
Homoserine kinase | L_Homoserine → O Phospho L homoserine | cytosol | 2.7.1.39 | THR1 [YHR025W] | -
Threonine synthase | O Phospho L homoserine → L_Threonine | cytosol | 4.2.3.1 | THR4 [YCR053W] | -
L threonine deaminase  mitochondrial | L_Threonine → 2_Oxobutanoate | mitochondrion | 4.3.1.19 | ILV1 [YER086W] | -
2 Oxobutanoate dehydrogenase | 2_Oxobutanoate + Coenzyme_A → CO2 + Propanoyl_CoA | mitochondrion | - | - | -

Subsystem: Threonine and Lysine Metabolism